Path2Models BMID000000142005: D-Glutamine and D-glutamate metabolism
Organism: Myxococcus fulvus (strain ATCC BAA-855 / HW-1)
6 reactions and 23 genes.
The model assigns no subsystems; reactions are grouped by the KEGG pathway of their KEGG reaction, so a group may be only a fragment of its pathway. Arrows are two-way because the pipeline did not curate directions.

1. UDP-N-acetylmuramoyl-L-alanine:D-glutamate ligase(ADP-forming), EC 6.3.2.9
   H(+) + ADP + phosphate + UDP-N-acetylmuramoyl-L-alanyl-D-glutamate(4-) <=> UDP-N-acetylmuramoyl-L-alaninate(3-) + ATP + D-glutamate  (intracellular)
   Genes: LILAB_35495 or MetaCyc_GJEO_7122_MONOMER

2. glutamate racemase, EC 5.1.1.3
   L-glutamate <=> D-glutamate  (intracellular)
   Genes: LILAB_36245 or MetaCyc_GJEO_7268_MONOMER

3. UDP-N-acetylmuramate:L-alanine ligase (ADP-forming), EC 6.3.2.8
   H(+) + UDP-N-acetylmuramoyl-L-alaninate(3-) + ADP + phosphate <=> ATP + L-alanine zwitterion + UDP-N-acetyl-alpha-D-muramate  (intracellular)
   Genes: LILAB_35480 or MetaCyc_GJEO_3462_MONOMER or MetaCyc_GJEO_7119_MONOMER

4. L-Glutamine amidohydrolase, EC 1.4.1.13, 1.4.7.1, 3.5.1.2, 3.5.1.38, 4.3.3.6, 6.3.5.4, 6.3.5.5
   H2O + L-glutamine zwitterion <=> NH4(+) + L-glutamate  (intracellular)
   Genes: LILAB_04155 or LILAB_35630 or MetaCyc_GJEO_1424_MONOMER or MetaCyc_GJEO_4290_MONOMER or MetaCyc_GJEO_4944_MONOMER or MetaCyc_GJEO_5553_MONOMER or MetaCyc_GJEO_5569_MONOMER or MetaCyc_GJEO_5570_MONOMER or MetaCyc_GJEO_5108_MONOMER

5. L-glutamate:NAD+ oxidoreductase (deaminating), EC 1.4.1.2, 1.4.1.3, 1.4.1.4
   H2O + NAD(+) + L-glutamate <=> H(+) + NADH(2-) + NH4(+) + 2-oxoglutarate  (intracellular)
   Genes: LILAB_16925 or LILAB_29765 or LILAB_06190 or LILAB_24705 or LILAB_27815 or LILAB_27820

6. L-Glutamate:NADP+ oxidoreductase (deaminating), EC 1.4.1.13, 1.4.1.2, 1.4.1.3, 1.4.1.4
   H2O + NADP(+) + L-glutamate <=> H(+) + NH4(+) + 2-oxoglutarate + NADPH  (intracellular)
   Genes: LILAB_16925 or LILAB_29765 or LILAB_06190 or LILAB_24705 or LILAB_27815 or LILAB_27820 or MetaCyc_GJEO_3371_MONOMER or MetaCyc_GJEO_5569_MONOMER or MetaCyc_GJEO_5570_MONOMER

Genes: LILAB_16925, LILAB_29765, LILAB_06190, LILAB_24705, LILAB_27815, LILAB_27820, MetaCyc_GJEO_3371_MONOMER, MetaCyc_GJEO_5569_MONOMER, MetaCyc_GJEO_5570_MONOMER, LILAB_35480, MetaCyc_GJEO_3462_MONOMER, MetaCyc_GJEO_7119_MONOMER, LILAB_35495, MetaCyc_GJEO_7122_MONOMER, LILAB_36245, MetaCyc_GJEO_7268_MONOMER, LILAB_04155, LILAB_35630, MetaCyc_GJEO_1424_MONOMER, MetaCyc_GJEO_4290_MONOMER, MetaCyc_GJEO_4944_MONOMER, MetaCyc_GJEO_5553_MONOMER, MetaCyc_GJEO_5108_MONOMER